One subsystem of filtered-Reactions.tbl (DriesClose/Validation-PaRMMoSaHN), a genome-scale metabolic model of an organism or community that the file does not name: 14 reactions and 11 genes.

1. glutamate racemase, EC 5.1.1.3
   L-Glutamate <=> D-Glutamate  (cytosol)
   Genes: MAHDIM_07305

2. UDP-N-acetylmuramoyl-L-alanine:D-glutamate ligase(ADP-forming), EC 6.3.2.9
   ATP + D-Glutamate + UDP-N-acetylmuramoyl-L-alanine => Phosphate + H+ + ADP + UDP-N-acetylmuramoyl-L-alanyl-D-glutamate  (cytosol)
   Genes: MAHDIM_08665

3. UDP-N-acetylmuramoyl-L-alanyl-D-glutamate:(L)-meso-2,6-diaminoheptanedioate gamma-ligase (ADP-forming), EC 6.3.2.13
   ATP + meso-2,6-Diaminopimelate + UDP-N-acetylmuramoyl-L-alanyl-D-glutamate => Phosphate + H+ + ADP + UDP-N-acetylmuramoyl-L-alanyl-D-gamma-glutamyl-meso-2-6-diaminopimelate  (cytosol)
   Genes: MAHDIM_10240

4. UDP-N-acetylmuramoyl-L-alanyl-D-glutamyl-meso-2,6-diaminoheptanedioate:D-alanyl-D-alanine ligase(ADP-forming), EC 6.3.2.10
   ATP + Ala-Ala + UDP-N-acetylmuramoyl-L-alanyl-D-gamma-glutamyl-meso-2-6-diaminopimelate => Phosphate + H+ + ADP + UDP-N-acetylmuramoyl-L-alanyl-D-glutamyl-6-carboxy-L-lysyl-D-alanyl- D-alanine  (cytosol)
   Genes: MAHDIM_02360

5. UDP-N-acetylmuramoyl-L-alanyl-gamma-D-glutamyl-meso-2,6-diaminopimeloyl-D-alanyl-D-alanine:undecaprenyl-phosphate phospho-N-acetylmuramoyl-pentapeptide-transferase, EC 2.7.8.13
   UDP-N-acetylmuramoyl-L-alanyl-D-glutamyl-6-carboxy-L-lysyl-D-alanyl- D-alanine + Undecaprenylphosphate <=> UMP + Undecaprenyl-diphospho-N-acetylmuramoyl-L-alanyl-D-glutamyl-meso-2-6-diaminopimeloyl-D-alanyl-D-alanine  (cytosol)
   Genes: MAHDIM_05085

6. UDPMurAc(oyl-L-Ala-D-gamma-Glu-L-Lys-D-Ala-D-Ala):undecaprenyl-phosphate phospho-N-acetylmuramoyl-pentapeptide-transferase, EC 2.7.8.13
   Undecaprenylphosphate + UDPMurAc(oyl-L-Ala-D-gamma-Glu-L-Lys-D-Ala-D-Ala) <=> UMP + MurAc(oyl-L-Ala-D-gamma-Glu-L-Lys-D-Ala-D-Ala)-diphospho- undecaprenol  (cytosol)
   Genes: MAHDIM_05085

7. UDP-N-acetyl-D-glucosamine:N-acetyl-alpha-D-muramyl(oyl-L-Ala-gamma-D-Glu-L-Lys-D-Ala-D-Ala)-diphosphoundecaprenol 4-beta-N-acetylglucosaminlytransferase, EC 2.4.1.227
   UDP-N-acetylglucosamine + MurAc(oyl-L-Ala-D-gamma-Glu-L-Lys-D-Ala-D-Ala)-diphospho- undecaprenol <=> UDP + Undecaprenyl-diphospho-N-acetylmuramoyl-(N-acetylglucosamine)-L-alanyl-gamma-D-glutamyl-L-lysyl-D-alanyl-D-alanine  (cytosol)
   Genes: MAHDIM_08660

8. UDP-N-acetyl-D-glucosamine:undecaprenyl-diphospho-N-acetylmuramoyl-L-alanyl-gamma-D-glutamyl-meso-2,6-diaminopimeloyl-D-alanyl-D-alanine 4-beta-N-acetylglucosaminlytransferase, EC 2.4.1.227
   UDP-N-acetylglucosamine + Undecaprenyl-diphospho-N-acetylmuramoyl-L-alanyl-D-glutamyl-meso-2-6-diaminopimeloyl-D-alanyl-D-alanine <=> UDP + Undecaprenyl-diphospho-N-acetylmuramoyl--N-acetylglucosamine-L-ala-D-glu-meso-2-6-diaminopimeloyl-D-ala-D-ala  (cytosol)
   Genes: MAHDIM_08660

9. Phosphoenolpyruvate:UDP-N-acetyl-D-glucosamine 1-carboxyvinyl-transferase, EC 2.5.1.7
   Phosphoenolpyruvate + UDP-N-acetylglucosamine => Phosphate + UDP-N-acetylglucosamine enolpyruvate  (cytosol)
   Genes: MAHDIM_02205 or MAHDIM_03020

10. UDP-N-acetylmuramate:NADP+ oxidoreductase, EC 1.3.1.98, 1.1.1.158
   H+ + NADH + UDP-N-acetylglucosamine enolpyruvate => NAD + UDP-MurNAc  (cytosol)
   Genes: MAHDIM_06615

11. UDP-N-acetylmuramate:L-alanine ligase (ADP-forming), EC 6.3.2.8
   ATP + L-Alanine + UDP-MurNAc => Phosphate + H+ + ADP + UDP-N-acetylmuramoyl-L-alanine  (cytosol)
   Genes: MAHDIM_11720

12. UDP-N-acetylmuramate:NADP+ oxidoreductase, EC 1.3.1.98, 1.1.1.158
   H+ + NADPH + UDP-N-acetylglucosamine enolpyruvate => NADP + UDP-MurNAc  (cytosol)
   Genes: MAHDIM_06615

13. D-AlanineD-Alanine ligase (ADP-forming), EC 6.3.2.4
   ATP + 2 D-Alanine => Phosphate + H+ + ADP + Ala-Ala  (cytosol)
   Genes: MAHDIM_02355

14. UDP-N-acetylmuramoyl-L-alanyl-D-glutamyl-L-lysine:alanyl-D-alanine ligase (ADP-forming), EC 6.3.2.10
   ATP + Ala-Ala + UDP-N-acetylmuramoyl-L-alanyl-D-glutamyl-L-lysine => Phosphate + H+ + ADP + UDP-N-acetylmuramoyl-L-alanyl-D-glutamyl-L-lysyl-D-alanyl-D-alanine  (cytosol)
   Genes: MAHDIM_02360

Genes: MAHDIM_07305, MAHDIM_02205, MAHDIM_03020, MAHDIM_02355, MAHDIM_08665, MAHDIM_10240, MAHDIM_06615, MAHDIM_11720, MAHDIM_02360, MAHDIM_08660, MAHDIM_05085

Subsystem: PEPTIDOGLYCANSYN-PWY2